A KEGG organism pathway
Organism: Acinetobacter sp. Z1 (Prokaryotes > Bacteria > other Gammaproteobacteria > Acinetobacter)
Projected from a reference pathway through KEGG orthologs, so not all of it need apply to this organism.
Only part of this genome's gene assignments is listed here.

[Genes]
- mnmA (NGC85_11020): tRNA-uridine 2-sulfurtransferase [K00566; EC 2.8.1.13]
- thiS (NGC85_09010): sulfur carrier protein [K03154]
- moaA (NGC85_07570): GTP 3',8-cyclase [K03639; EC 4.1.99.22]
- tusD (NGC85_07625): tRNA 2-thiouridine synthesizing protein D [K07235; EC 2.8.1.-]

This pathway is Sulfur relay system - Acinetobacter sp. Z1.
KEGG pathway acik04122
Class: Genetic Information Processing > Folding, sorting and degradation

Ubiquitin and ubiquitin-like proteins (Ubls) are signalling messengers that control many cellular functions, such as cell proliferation, apoptosis, and DNA repair. It is suggested that Ub-protein modification evolved from prokaryotic sulfurtransfer systems. Molybdenum cofactor (Moco) and thiamin are sulfur-containing cofactors whose biosynthesis includes a key sulfur transfer step that uses unique sulfur carrier proteins, MoaD and ThiS. Ubiquitin, MoaD, and ThiS are all structurally related proteins whose C-termini are activated through adenylation by homologous E1-like enzymes. s2T biosynthesis may share similar chemistry with Moco and thiamin synthesis. In Saccharomyces cerevisiae, Urm1 and Uba4 function as part of a ubl protein conjugation system, though they have sequence homology to bacterial sulfur-transfer enzymes and the ability to function in sulfur transfer.
